Fructose and mannose metabolism in an organism or community that the file does not name
Subsystem of TBhypo3219 (celawson87/reverseEcology), a genome-scale metabolic model of an organism or community that the file does not name. It holds 3 reactions and 5 genes.
The model file names no subsystems; reactions are grouped by the subsystem or pathway that their identifiers have in BiGG, VMH, KEGG or MetaCyc, so a group may be only a fragment of its pathway.

reaction | equation | compartment | EC | gene rule | PMID
rxn01329_c: D-Mannose 6-phosphate 1,6-phosphomutase | D-mannose-6-phosphate <=> D-Mannose1-phosphate | cytosol | 5.4.2.8 | TBhypo3219_CDS_1246 or TBhypo3219_CDS_1947 or TBhypo3219_CDS_1997 | -
rxn00640_c: GDP:D-mannose-1-phosphate guanylyltransferase | GDP + D-Mannose1-phosphate <=> Phosphate + H+ + GDP-mannose | cytosol | 2.7.7.22 | TBhypo3219_CDS_1864 | -
rxn00642_c: GDPmannose 4,6-hydro-lyase | GDP-mannose => H2O + GDP-4-dehydro-D-rhamnose | cytosol | 4.2.1.47 | TBhypo3219_CDS_2256 | -

Genes: TBhypo3219_CDS_1864, TBhypo3219_CDS_2256, TBhypo3219_CDS_1246, TBhypo3219_CDS_1947, TBhypo3219_CDS_1997